# Cardiolipin Biosynthesis CL(8:0/a-15:0/i-17:0/i-17:0) (SMP0359360)

Organism: Homo sapiens
Category: Metabolite Pathway / Metabolic

## Summary
Cardiolipin (CL) is an important component of the inner mitochondrial membrane where it constitutes about 20% of the total lipid composition. It is essential for the optimal function of numerous enzymes that are involved in mitochondrial energy metabolism (Wikipedia). Cardiolipin biosynthesis occurs mainly in the mitochondria, but there also exists an alternative synthesis route for CDP-diacylglycerol that takes place in the endoplasmic reticulum. This second route may supplement this pathway. All membrane-localized enzymes are coloured dark green in the image. First, dihydroxyacetone phosphate (or glycerone phosphate) from glycolysis is used by the cytosolic enzyme glycerol-3-phosphate dehydrogenase [NAD(+)] to synthesize sn-glycerol 3-phosphate. Second, the mitochondrial outer membrane enzyme glycerol-3-phosphate acyltransferase esterifies an acyl-group to the sn-1 position of sn-glycerol 3-phosphate to form 1-acyl-sn-glycerol 3-phosphate (lysophosphatidic acid or LPA). Third, the enzyme 1-acyl-sn-glycerol-3-phosphate acyltransferase converts LPA into phosphatidic acid (PA or 1,2-diacyl-sn-glycerol 3-phosphate) by esterifying an acyl-group to the sn-2 position of the glycerol backbone. PA is then transferred to the inner mitochondrial membrane to continue cardiolipin synthesis. Fourth, magnesium-dependent phosphatidate cytidylyltransferase catalyzes the conversion of PA into CDP-diacylglycerol. Fifth, CDP-diacylglycerol--glycerol-3-phosphate 3-phosphatidyltransferase synthesizes phosphatidylglycerophosphate (PGP). Sixth, phosphatidylglycerophosphatase and protein-tyrosine phosphatase dephosphorylates PGP to form phosphatidylglycerol (PG). Last, cardiolipin synthase catalyzes the synthesis of cardiolipin by transferring a phosphatidyl group from a second CDP-diacylglycerol to PG. It requires a divalent metal cation cofactor.

## Reactions among these elements
1. Dihydroxyacetone phosphate + NADH => Glycerol 3-phosphate + NAD; catalysed by Glycerol-3-phosphate dehydrogenase [NAD(+)], cytoplasmic (GPD1)
2. Octanoyl-CoA + Glycerol 3-phosphate => Coenzyme A + LysoPA(8:0/0:0); catalysed by Glycerol-3-phosphate acyltransferase (GPAM)
3. LysoPA(8:0/0:0) + Anteisopentadecanoyl-CoA => Coenzyme A + PA(8:0/a-15:0); catalysed by 1-Acyl-sn-glycerol-3-phosphate acyltransferase epsilon

## Proteins
Glycerol-3-phosphate dehydrogenase [NAD(+)], cytoplasmic (GPD1, P21695); 1-Acyl-sn-glycerol-3-phosphate acyltransferase epsilon (AGPAT5, Q9NUQ2); Phosphatidate cytidylyltransferase 2 (CDS2, O95674); CDP-diacylglycerol--glycerol-3-phosphate 3-phosphatidyltransferase, mitochondrial (PGS1, Q32NB8); Phosphatidylglycerophosphatase and protein-tyrosine phosphatase 1 (PTPMT1, Q8WUK0); Cardiolipin synthase (CRLS1, Q9UJA2); Glycerol-3-phosphate acyltransferase

## Genes in the diagram
GPAM

## Metabolites
Anteisopentadecanoyl-CoA; CDP-DG(i-17:0/i-17:0); Coenzyme A; Cytidine monophosphate; Cytidine triphosphate; Dihydroxyacetone phosphate; Glycerol 3-phosphate; Hydrogen Ion; LysoPA(8:0/0:0); NAD; NADH; Octanoyl-CoA; PA(8:0/a-15:0); PG(16:0/16:0); Phosphate; Pyrophosphate; Water

## References
PMID 16678169, PMID 21173190, PMID 22409430, PMID 18238778, PMID 24549054, PMID 7772607, PMID 14702039, PMID 17974005